# Tyrosine metabolism - Acinetobacter baumannii AC29
KEGG pathway abw00350
Organism: Acinetobacter baumannii AC29 (Prokaryotes > Bacteria > other Gammaproteobacteria > Acinetobacter)
Derived from the reference map by orthology, which does not show that the pathway is active here.
Class: Metabolism > Amino acid metabolism

Tyrosine degradation, tyrosine => homogentisate (module M00044, partly present):
1. L-Tyrosine <=> 3-(4-Hydroxyphenyl)pyruvate. L-Tyrosine + 2-Oxoglutarate <=> 3-(4-Hydroxyphenyl)pyruvate + L-Glutamate (R00734, EC 2.6.1.1, 2.6.1.57, 2.6.1.9). Catalysed by aspartate aminotransferase: BL01_06270; histidinol-phosphate aminotransferase: BL01_18860; aromatic-amino-acid transaminase: BL01_01345.
2. 3-(4-Hydroxyphenyl)pyruvate => Homogentisate. 3-(4-Hydroxyphenyl)pyruvate + Oxygen <=> Homogentisate + CO2 (R02521, EC 1.13.11.27). Catalysed by 4-hydroxyphenylpyruvate dioxygenase: BL01_06840.
3. Homogentisate => 4-Maleylacetoacetate. Reaction R02519. No gene is listed for this step.
4. 4-Maleylacetoacetate <=> 4-Fumarylacetoacetate (R03181, EC 5.2.1.2). Catalysed by maleylacetoacetate isomerase: BL01_06855.
5. 4-Fumarylacetoacetate => Acetoacetate + Fumarate. Acetoacetate + Fumarate <=> 4-Fumarylacetoacetate + H2O (R01364, EC 3.7.1.2). Catalysed by fumarylacetoacetase: BL01_06860.

Further reactions:
- 5-Carboxymethyl-2-hydroxymuconate <=> 5-Carboxy-2-oxohept-3-enedioate (R04379, EC 5.3.3.10). Catalysed by 5-carboxymethyl-2-hydroxymuconate isomerase: BL01_16410.
- 3,4-Dihydroxyphenylacetaldehyde => 3,4-Dihydroxyphenylacetate. 3,4-Dihydroxyphenylacetaldehyde + NAD+ + H2O <=> 3,4-Dihydroxyphenylacetate + NADH + H+ (R03300, EC 1.2.1.39). Catalysed by phenylacetaldehyde dehydrogenase: BL01_00780.
- Tyramine => 4-Hydroxyphenylacetaldehyde. Tyramine + H2O + Oxygen <=> 4-Hydroxyphenylacetaldehyde + Ammonia + Hydrogen peroxide (R02382, EC 1.4.3.21). Catalysed by primary-amine oxidase: tynA (BL01_00770).
- 4-Hydroxyphenylacetaldehyde <=> 4-Hydroxyphenylacetate. 4-Hydroxyphenylacetaldehyde + NAD+ + H2O <=> 4-Hydroxyphenylacetate + NADH + H+ (R02695, EC 1.2.1.39). Catalysed by phenylacetaldehyde dehydrogenase: BL01_00780.
- 4-Hydroxyphenylacetate => 3,4-Dihydroxyphenylacetate. 4-Hydroxyphenylacetate + Oxygen + NADH + H+ <=> 3,4-Dihydroxyphenylacetate + NAD+ + H2O (R02698, EC 1.14.14.9). Catalysed by 4-hydroxyphenylacetate 3-hydroxylase, reductase component: BL01_00760.
- Succinate semialdehyde => Succinate. Succinate semialdehyde + NAD+ + H2O <=> Succinate + NADH + H+ (R00713, EC 1.2.1.16). Catalysed by succinate-semialdehyde dehydrogenase / glutarate-semialdehyde dehydrogenase: gabD (BL01_09715), gabD (BL01_07965), gabD (BL01_01990).
- Succinate semialdehyde => Succinate. Succinate semialdehyde + NADP+ + H2O <=> Succinate + NADPH + H+ (R00714, EC 1.2.1.16, 1.2.1.79). Catalysed by succinate-semialdehyde dehydrogenase / glutarate-semialdehyde dehydrogenase: gabD.
- Dopamine => 3,4-Dihydroxyphenylacetaldehyde. Dopamine + H2O + Oxygen <=> 3,4-Dihydroxyphenylacetaldehyde + Ammonia + Hydrogen peroxide (R04300, EC 1.4.3.21). Catalysed by primary-amine oxidase: tynA.
- 3,4-Dihydroxyphenylethyleneglycol <=> 3,4-Dihydroxymandelaldehyde. 3,4-Dihydroxyphenylethyleneglycol + NAD+ <=> 3,4-Dihydroxymandelaldehyde + NADH + H+ (R04880, EC 1.1.1.1). Catalysed by alcohol dehydrogenase: BL01_03440, BL01_05170; S-(hydroxymethyl)glutathione dehydrogenase / alcohol dehydrogenase: BL01_01735; alcohol dehydrogenase: BL01_16420.
